Biosynthesis of cofactors - Mycobacterium tuberculosis CDC1551 (part 2 of 2)
KEGG pathway mtc01240
Organism: Mycobacterium tuberculosis CDC1551 (Prokaryotes > Bacteria > Actinomycetota > Mycobacterium)
Derived from the reference map by orthology, which does not show that the pathway is active here.

Menaquinone biosynthesis, chorismate (+ polyprenyl-PP) => menaquinol (module M00116, partly present):
(4) (1R,6R)-6-Hydroxy-2-succinylcyclohexa-2,4-diene-1-carboxylate => 2-Succinylbenzoate. 2-Succinylbenzoate + H2O <=> (1R,6R)-6-Hydroxy-2-succinylcyclohexa-2,4-diene-1-carboxylate (R04031, EC 4.2.1.113). Catalysed by o-succinylbenzoate synthase: MT0579.
(5) 2-Succinylbenzoate => 2-Succinylbenzoyl-CoA. ATP + 2-Succinylbenzoate + CoA <=> AMP + Diphosphate + 2-Succinylbenzoyl-CoA (R04030, EC 6.2.1.26). Catalysed by o-succinylbenzoate---CoA ligase: menE (MT0567).
(6) 2-Succinylbenzoyl-CoA => 1,4-Dihydroxy-2-naphthoyl-CoA. 2-Succinylbenzoyl-CoA <=> 1,4-Dihydroxy-2-naphthoyl-CoA + H2O (R07263, EC 4.1.3.36). Catalysed by naphthoate synthase: menB (MT0573).
(7) 1,4-Dihydroxy-2-naphthoyl-CoA => 1,4-Dihydroxy-2-naphthoate. 1,4-Dihydroxy-2-naphthoyl-CoA + H2O <=> 1,4-Dihydroxy-2-naphthoate + CoA (R07262, EC 3.1.2.28). Catalysed by 1,4-dihydroxy-2-naphthoyl-CoA hydrolase: MT1895.
(8) 1,4-Dihydroxy-2-naphthoate + all-trans-Polyprenyl diphosphate => Demethylmenaquinol. all-trans-Polyprenyl diphosphate + 1,4-Dihydroxy-2-naphthoate <=> Demethylmenaquinol + Diphosphate + CO2 (R10757, EC 2.5.1.74). Catalysed by 1,4-dihydroxy-2-naphthoate polyprenyltransferase: menA (MT0558).
(9) Demethylmenaquinol => Menaquinol. Demethylmenaquinol + S-Adenosyl-L-methionine <=> Menaquinol + S-Adenosyl-L-homocysteine (R09736, EC 2.1.1.163). Catalysed by demethylmenaquinone methyltransferase / 2-methoxy-6-polyprenyl-1,4-benzoquinol methylase: ubiE (MT0584).

Tetrahydrofolate biosynthesis, mediated by ribA and trpF, GTP => THF (module M00840, partly present):
(1) GTP => 2,5-Diamino-6-(5-phospho-D-ribosylamino)pyrimidin-4(3H)-one. Reaction R00425 (MT1458, MT1990), as in step 1 of module M00125.
(2) 2,5-Diamino-6-(5-phospho-D-ribosylamino)pyrimidin-4(3H)-one => Dihydroneopterin phosphate. Reaction R11072. No gene is listed for this step.
(3) Dihydroneopterin phosphate => 7,8-Dihydroneopterin. Reaction R04621. No gene is listed for this step.
(4) 7,8-Dihydroneopterin => 6-(Hydroxymethyl)-7,8-dihydropterin. 7,8-Dihydroneopterin <=> Glycolaldehyde + 6-(Hydroxymethyl)-7,8-dihydropterin (R03504, EC 4.1.2.25). Catalysed by 7,8-dihydroneopterin aldolase/epimerase/oxygenase: folB (MT3712.1).
(5) 6-(Hydroxymethyl)-7,8-dihydropterin => 6-Hydroxymethyl-7,8-dihydropterin diphosphate. ATP + 6-(Hydroxymethyl)-7,8-dihydropterin <=> AMP + 6-Hydroxymethyl-7,8-dihydropterin diphosphate (R03503, EC 2.7.6.3). Catalysed by 2-amino-4-hydroxy-6-hydroxymethyldihydropteridine diphosphokinase: folK (MT3711).
(6) From the product of step 4: 6-(Hydroxymethyl)-7,8-dihydropterin => Dihydropteroate. 6-(Hydroxymethyl)-7,8-dihydropterin + 4-Aminobenzoate <=> Dihydropteroate + H2O (R03066, EC 2.5.1.15). Catalysed by dihydropteroate synthase: folP-1 (MT1245), folP-2 (MT3712).
(7) From the product of step 5: 6-Hydroxymethyl-7,8-dihydropterin diphosphate => Dihydropteroate. 6-Hydroxymethyl-7,8-dihydropterin diphosphate + 4-Aminobenzoate <=> Diphosphate + Dihydropteroate (R03067, EC 2.5.1.15). Catalysed by dihydropteroate synthase: folP-1, folP-2.
(8) Dihydropteroate => Dihydrofolate. ATP + Dihydropteroate + L-Glutamate <=> ADP + Orthophosphate + Dihydrofolate (R02237, EC 6.3.2.12, 6.3.2.17). Catalysed by dihydrofolate synthase / folylpolyglutamate synthase: folC (MT2523).
(9) Dihydrofolate <=> Tetrahydrofolate. Tetrahydrofolate + NAD+ <=> Dihydrofolate + NADH + H+ (R00936, EC 1.5.1.3). Catalysed by dihydrofolate reductase: folA (MT2833). Alternatively: Tetrahydrofolate + NADP+ <=> Dihydrofolate + NADPH + H+ (R00939, EC 1.5.1.3). Catalysed by dihydrofolate reductase: folA.

De novo pyrimidine biosynthesis, glutamine (+ PRPP) => UMP (module M00051, partly present):
(1) L-Glutamine => Carbamoyl phosphate. 2 ATP + L-Glutamine + HCO3- + H2O <=> 2 ADP + Orthophosphate + L-Glutamate + Carbamoyl phosphate (R00575, EC 6.3.5.5). Catalysed by carbamoyl-phosphate synthase large subunit: carB (MT1428); carbamoyl-phosphate synthase small subunit: carA (MT1427).
(2) Carbamoyl phosphate => N-Carbamoyl-L-aspartate. Carbamoyl phosphate + L-Aspartate <=> Orthophosphate + N-Carbamoyl-L-aspartate (R01397, EC 2.1.3.2). Catalysed by aspartate carbamoyltransferase catalytic subunit: pyrB (MT1424).
(3) N-Carbamoyl-L-aspartate => (S)-Dihydroorotate. (S)-Dihydroorotate + H2O <=> N-Carbamoyl-L-aspartate (R01993, EC 3.5.2.3). Catalysed by dihydroorotase: pyrC (MT1425).
(4) (S)-Dihydroorotate => Orotate. (S)-Dihydroorotate + Quinone <=> Orotate + Hydroquinone (R01868, EC 1.3.5.2). Catalysed by dihydroorotate dehydrogenase: pyrD (MT2197).
(5) Orotate + 5-Phospho-alpha-D-ribose 1-diphosphate => Orotidine 5'-phosphate. Orotidine 5'-phosphate + Diphosphate <=> Orotate + 5-Phospho-alpha-D-ribose 1-diphosphate (R01870, EC 2.4.2.10). Catalysed by orotate phosphoribosyltransferase: pyrE (MT0395).
(6) Orotidine 5'-phosphate => UMP. Orotidine 5'-phosphate <=> UMP + CO2 (R00965, EC 4.1.1.23). Catalysed by orotidine-5'-phosphate decarboxylase: pyrF (MT1429).

Thiamine biosynthesis, prokaryotes, AIR (+ DXP/glycine) => TMP/TPP (module M00895, partly present):
(1) Sulfur-carrier protein => Adenylyl-[sulfur-carrier protein]. Reaction R07459. No gene is listed for this step.
(2) Adenylyl-[sulfur-carrier protein] => Thiocarboxy-[sulfur-carrier protein]. Reaction R07461. No gene is listed for this step.
(3) New starting compound: Glycine => Iminoglycine. Glycine + Oxygen <=> Iminoglycine + Hydrogen peroxide (R07463, EC 1.4.3.19). Catalysed by glycine oxidase: MT0428.
(4) 1-Deoxy-D-xylulose 5-phosphate + Iminoglycine + Thiocarboxy-[sulfur-carrier protein] => 2-[(2R,5Z)-2-Carboxy-4-methylthiazol-5(2H)-ylidene]ethyl phosphate. 1-Deoxy-D-xylulose 5-phosphate + Iminoglycine + Thiocarboxy-[sulfur-carrier protein] <=> 2-[(2R,5Z)-2-Carboxy-4-methylthiazol-5(2H)-ylidene]ethyl phosphate + Sulfur-carrier protein + 2 H2O (R10247, EC 2.8.1.10). Catalysed by thiazole synthase: thiG (MT0430).
(5) 2-[(2R,5Z)-2-Carboxy-4-methylthiazol-5(2H)-ylidene]ethyl phosphate => 2-(2-Carboxy-4-methylthiazol-5-yl)ethyl phosphate. Reaction R09977. No gene is listed for this step.
(6) New starting compound: Aminoimidazole ribotide => 4-Amino-2-methyl-5-(phosphooxymethyl)pyrimidine. Aminoimidazole ribotide + S-Adenosyl-L-methionine <=> 4-Amino-2-methyl-5-(phosphooxymethyl)pyrimidine + 5'-Deoxyadenosine + L-Methionine + Formate + CO (R03472, EC 4.1.99.17). Catalysed by phosphomethylpyrimidine synthase: thiC (MT0437).
(7) 4-Amino-2-methyl-5-(phosphooxymethyl)pyrimidine => 4-Amino-5-hydroxymethyl-2-methylpyrimidine diphosphate. ATP + 4-Amino-2-methyl-5-(phosphooxymethyl)pyrimidine <=> ADP + 4-Amino-5-hydroxymethyl-2-methylpyrimidine diphosphate (R04509, EC 2.7.4.7). Catalysed by hydroxymethylpyrimidine/phosphomethylpyrimidine kinase: thiD (MT0436).
(8) 4-Amino-5-hydroxymethyl-2-methylpyrimidine diphosphate + 2-(2-Carboxy-4-methylthiazol-5-yl)ethyl phosphate => Thiamin monophosphate. 4-Amino-5-hydroxymethyl-2-methylpyrimidine diphosphate + 2-(2-Carboxy-4-methylthiazol-5-yl)ethyl phosphate <=> Thiamin monophosphate + Diphosphate + CO2 (R10712, EC 2.5.1.3). Catalysed by thiamine-phosphate pyrophosphorylase: thiE (MT0427).
(9) Thiamin monophosphate => Thiamin diphosphate. ATP + Thiamin monophosphate <=> ADP + Thiamin diphosphate (R00617, EC 2.7.4.16). Catalysed by thiamine-monophosphate kinase: thiL (MT3055).

Molybdenum cofactor biosynthesis, GTP => molybdenum cofactor (module M00880, partly present):
(1) GTP => (8S)-3',8-Cyclo-7,8-dihydroguanosine 5'-triphosphate. GTP + S-Adenosyl-L-methionine + Reduced acceptor <=> (8S)-3',8-Cyclo-7,8-dihydroguanosine 5'-triphosphate + 5'-Deoxyadenosine + L-Methionine + Acceptor (R09394, EC 4.1.99.22). Catalysed by GTP 3',8-cyclase: moaA-1 (MT0892), moaA-2 (MT3192), moaA-3 (MT3427).
(2) (8S)-3',8-Cyclo-7,8-dihydroguanosine 5'-triphosphate => Precursor Z. (8S)-3',8-Cyclo-7,8-dihydroguanosine 5'-triphosphate + H2O <=> Precursor Z + Diphosphate (R11372, EC 4.6.1.17). Catalysed by cyclic pyranopterin monophosphate synthase: moaC-1 (MT0887), moaC-2 (MT3194), moaC-3 (MT3425).
(3) Precursor Z => Molybdopterin. Precursor Z + 2 Thiocarboxy-[sulfur-carrier protein] <=> Molybdopterin + 2 Sulfur-carrier protein (R09395, EC 2.8.1.12). Catalysed by molybdopterin synthase catalytic subunit: moaE-1 (MT0889), moaE-2 (MT3201); MoaE-MoaD fusion protein: moaDE (MT3424).
(4) Molybdopterin => Adenylated molybdopterin. Reaction R09726. No gene is listed for this step.
(5) Adenylated molybdopterin => Molybdoenzyme molybdenum cofactor. Adenylated molybdopterin + Molybdate <=> Molybdoenzyme molybdenum cofactor + AMP + H2O (R09735, EC 2.10.1.1). Catalysed by molybdopterin molybdotransferase: moeA-1 (MT0454), moeA-2 (MT1023).

C1-unit interconversion, prokaryotes (module M00140, partly present):
(1) Tetrahydrofolate => 5,10-Methylenetetrahydrofolate. 5,10-Methylenetetrahydrofolate + Glycine + H2O <=> Tetrahydrofolate + L-Serine (R00945, EC 2.1.2.1). Catalysed by glycine hydroxymethyltransferase: glyA-1 (MT0076), glyA-2 (MT1125).
(2) 5,10-Methylenetetrahydrofolate <=> 5,10-Methenyltetrahydrofolate. 5,10-Methylenetetrahydrofolate + NADP+ <=> 5,10-Methenyltetrahydrofolate + NADPH (R01220, EC 1.5.1.5). Catalysed by methylenetetrahydrofolate dehydrogenase (NADP+) / methenyltetrahydrofolate cyclohydrolase: folD (MT3464).
(3) 5,10-Methenyltetrahydrofolate <=> 10-Formyltetrahydrofolate. 5,10-Methenyltetrahydrofolate + H2O <=> 10-Formyltetrahydrofolate + H+ (R01655, EC 3.5.4.9). Catalysed by methylenetetrahydrofolate dehydrogenase (NADP+) / methenyltetrahydrofolate cyclohydrolase: folD.
(4) 10-Formyltetrahydrofolate => Tetrahydrofolate. Reaction R00943. No gene is listed for this step.

Further reactions:
- Sirohydrochlorin => Cobalt-sirohydrochlorin. Sirohydrochlorin + Cobalt ion <=> Cobalt-sirohydrochlorin + 2 H+ (R05807, EC 4.99.1.3). Catalysed by sirohydrochlorin cobaltochelatase: MT3615.4.
- Cobalt-sirohydrochlorin => Cobalt-factor III. Cobalt-sirohydrochlorin + S-Adenosyl-L-methionine <=> Cobalt-factor III + S-Adenosyl-L-homocysteine (R05808, EC 2.1.1.151). Catalysed by precorrin-2 C20-methyltransferase / precorrin-3B C17-methyltransferase: cobIJ.
- Cobalt-precorrin 4 => Cobalt-precorrin 5A. Cobalt-precorrin 4 + S-Adenosyl-L-methionine <=> Cobalt-precorrin 5A + S-Adenosyl-L-homocysteine (R05810, EC 2.1.1.271). Catalysed by precorrin-4/cobalt-precorrin-4 C11-methyltransferase: cobM.
- Cobalt-precorrin 6 => Cobalt-dihydro-precorrin 6. Cobalt-precorrin 6 + NADH + H+ <=> Cobalt-dihydro-precorrin 6 + NAD+ (R05812, EC 1.3.1.106). Catalysed by precorrin-6A/cobalt-precorrin-6A reductase: cobK.
- Cobalt-dihydro-precorrin 6 => Cobalt-precorrin 7. Cobalt-dihydro-precorrin 6 + S-Adenosyl-L-methionine <=> Cobalt-precorrin 7 + S-Adenosyl-L-homocysteine + CO2 (R07774, EC 2.1.1.196). Catalysed by precorrin-6B C5,15-methyltransferase / cobalt-precorrin-6B C5,C15-methyltransferase: cobL.
- Cobalt-precorrin 7 => Cobalt-precorrin 8. Cobalt-precorrin 7 + S-Adenosyl-L-methionine <=> Cobalt-precorrin 8 + S-Adenosyl-L-homocysteine (R07775, EC 2.1.1.289). Catalysed by precorrin-6B C5,15-methyltransferase / cobalt-precorrin-6B C5,C15-methyltransferase: cobL.
- Cobalt-precorrin 8 <=> Cobyrinate (R05814, EC 5.4.99.60). Catalysed by precorrin-8X/cobalt-precorrin-8 methylmutase: cobH.
- Cobyrinate => Cob(II)yrinate a,c diamide. Cobyrinate + 2 L-Glutamine + 2 ATP + 2 H2O <=> Cob(II)yrinate a,c diamide + 2 L-Glutamate + 2 ADP + 2 Orthophosphate (R05815, EC 6.3.5.11). Catalysed by cobyrinic acid a,c-diamide synthase: cobB.
- 3-Ketoglutaryl-[acp] methyl ester => 3-Hydroxyglutaryl-[acp] methyl ester. 3-Ketoglutaryl-[acp] methyl ester + NADPH + H+ <=> 3-Hydroxyglutaryl-[acp] methyl ester + NADP+ (R10116, EC 1.1.1.100). Catalysed by 3-oxoacyl-[acyl-carrier protein] reductase: fabG-1 (MT0256), MT1393.
- 3-Ketopimeloyl-[acp] methyl ester => 3-Hydroxypimeloyl-[acp] methyl ester. 3-Ketopimeloyl-[acp] methyl ester + NADPH + H+ <=> 3-Hydroxypimeloyl-[acp] methyl ester + NADP+ (R10120, EC 1.1.1.100). Catalysed by 3-oxoacyl-[acyl-carrier protein] reductase: fabG-1, MT1393.
- Chorismate <=> 4-Hydroxybenzoate. 4-Hydroxybenzoate + Pyruvate <=> Chorismate (R01302, EC 4.1.3.40). Catalysed by chorismate lyase: MT3022.
- 2-Methoxy-6-all-trans-polyprenyl-1,4-benzoquinol => 5-Methoxy-2-methyl-3-(all-trans-polyprenyl)benzene-1,4-diol. S-Adenosyl-L-methionine + 2-Methoxy-6-all-trans-polyprenyl-1,4-benzoquinol <=> S-Adenosyl-L-homocysteine + 5-Methoxy-2-methyl-3-(all-trans-polyprenyl)benzene-1,4-diol (R09737, EC 2.1.1.201). Catalysed by demethylmenaquinone methyltransferase / 2-methoxy-6-polyprenyl-1,4-benzoquinol methylase: ubiE.
- D-Fructose 6-phosphate => D-Mannose 6-phosphate. D-Mannose 6-phosphate <=> D-Fructose 6-phosphate (R00772, EC 5.3.1.8). Catalysed by mannose-6-phosphate isomerase: manA (MT3353).
- D-Mannose 1-phosphate => GDP-mannose. GTP + D-Mannose 1-phosphate <=> Diphosphate + GDP-mannose (R00885, EC 2.7.7.13). Catalysed by mannose-1-phosphate guanylyltransferase: mpg1 (MT3364).
- D-Glucose 1-phosphate => UDP-glucose. UTP + D-Glucose 1-phosphate <=> Diphosphate + UDP-glucose (R00289, EC 2.7.7.9). Catalysed by UTP--glucose-1-phosphate uridylyltransferase: galU (MT1022).
- UDP-glucose => UDP-glucuronate. UDP-glucose + H2O + 2 NAD+ <=> UDP-glucuronate + 2 NADH + 2 H+ (R00286, EC 1.1.1.22). Catalysed by UDPglucose 6-dehydrogenase: ugdA (MT0337).
- 2-Oxo-3-hydroxy-4-phosphobutanoate <=> O-Phospho-4-hydroxy-L-threonine. O-Phospho-4-hydroxy-L-threonine + 2-Oxoglutarate <=> 2-Oxo-3-hydroxy-4-phosphobutanoate + L-Glutamate (R05085, EC 2.6.1.52). Catalysed by phosphoserine aminotransferase: MT0907.
- Pyridoxine phosphate => Pyridoxal phosphate. Pyridoxine phosphate + Oxygen <=> Hydrogen peroxide + Pyridoxal phosphate (R00278, EC 1.4.3.5). Catalysed by pyridoxamine 5'-phosphate oxidase: pdxH (MT2682).
- (2S)-2-Phospholactate => (2S)-Lactyl-2-diphospho-5'-guanosine. (2S)-2-Phospholactate + GTP <=> (2S)-Lactyl-2-diphospho-5'-guanosine + Diphosphate (R09397, EC 2.7.7.68). Catalysed by 2-phospho-L-lactate/phosphoenolpyruvate guanylyltransferase: MT3061.
- (2S)-Lactyl-2-diphospho-5'-guanosine + 7,8-Didemethyl-8-hydroxy-5-deazariboflavin => Coenzyme F420-0. 7,8-Didemethyl-8-hydroxy-5-deazariboflavin + (2S)-Lactyl-2-diphospho-5'-guanosine <=> Coenzyme F420-0 + GMP (R09398, EC 2.7.8.28). Catalysed by LPPG:FO 2-phospho-L-lactate transferase: MT3359.
- 3-Aminopropanal => beta-Alanine. 3-Aminopropanal + NAD+ + H2O <=> beta-Alanine + NADH + H+ (R00904, EC 1.2.1.3). Catalysed by aldehyde dehydrogenase (NAD+): MT0155, MT0233, MT0792.
- 8-Amino-7-(carboxyamino)nonanoate => Dethiobiotin. 8-Amino-7-(carboxyamino)nonanoate + ATP <=> Dethiobiotin + ADP + Orthophosphate (R12934, EC 6.3.3.3). Catalysed by dethiobiotin synthetase: bioD.
- L-Glutamate => gamma-L-Glutamyl-L-cysteine. ATP + L-Glutamate + L-Cysteine <=> ADP + Orthophosphate + gamma-L-Glutamyl-L-cysteine (R00894, EC 6.3.2.2). Catalysed by glutamate---cysteine ligase: MT3807.
- D-Ribose 5-phosphate + D-Glyceraldehyde 3-phosphate + L-Glutamine => Pyridoxal phosphate. D-Ribose 5-phosphate + D-Glyceraldehyde 3-phosphate + L-Glutamine <=> Pyridoxal phosphate + L-Glutamate + 3 H2O + Orthophosphate (R10089, EC 4.3.3.6). Catalysed by pyridoxal 5'-phosphate synthase pdxS subunit: MT2681; pyridoxal 5'-phosphate synthase pdxT subunit: MT2679.
- Chorismate => 4-Amino-4-deoxychorismate. Chorismate + L-Glutamine <=> 4-Amino-4-deoxychorismate + L-Glutamate (R01716, EC 2.6.1.85). Catalysed by para-aminobenzoate synthetase component II: MT0016; para-aminobenzoate synthetase component I: MT1034.
- 4-Amino-4-deoxychorismate => 4-Aminobenzoate. 4-Amino-4-deoxychorismate <=> 4-Aminobenzoate + Pyruvate (R05553, EC 4.1.3.38). Catalysed by 4-amino-4-deoxychorismate lyase: dat (MT0833).
- Heme => Heme O. Heme + H2O + trans,trans-Farnesyl diphosphate <=> Heme O + Diphosphate (R07411, EC 2.5.1.141). Catalysed by heme o synthase: MT1498.
- Heme O => Heme A. Heme O + H2O + 2 Acceptor <=> Heme A + 2 Reduced acceptor (R07412, EC 1.17.99.9). Catalysed by heme a synthase: MT1503.
- GTP => 7,8-Dihydroneopterin 3'-triphosphate. GTP + H2O <=> 7,8-Dihydroneopterin 3'-triphosphate + Formate (R00424, EC 3.5.4.16). Catalysed by GTP cyclohydrolase IA: folE (MT3713).
- 4-Methyl-5-(2-phosphooxyethyl)thiazole + 4-Amino-5-hydroxymethyl-2-methylpyrimidine diphosphate => Thiamin monophosphate. 4-Amino-5-hydroxymethyl-2-methylpyrimidine diphosphate + 4-Methyl-5-(2-phosphooxyethyl)thiazole <=> Diphosphate + Thiamin monophosphate (R03223, EC 2.5.1.3). Catalysed by thiamine-phosphate pyrophosphorylase: thiE.
- NAD+ => NADP+. ATP + NAD+ <=> ADP + NADP+ (R00104, EC 2.7.1.23). Catalysed by NAD+ kinase: MT1734.
- Dihydrofolate <=> Folate. Dihydrofolate + NAD+ <=> Folate + NADH + H+ (R02235, EC 1.5.1.3). Catalysed by dihydrofolate reductase: folA.
- Folate => Tetrahydrofolate. Tetrahydrofolate + 2 NAD+ <=> Folate + 2 NADH + 2 H+ (R00937, EC 1.5.1.3). Catalysed by dihydrofolate reductase: folA.
- Tetrahydrofolate <=> THF-L-glutamate. ATP + Tetrahydrofolate + L-Glutamate <=> ADP + Orthophosphate + THF-L-glutamate (R00942, EC 6.3.2.17). Catalysed by dihydrofolate synthase / folylpolyglutamate synthase: folC.
- Folate => Tetrahydrofolate. Tetrahydrofolate + 2 NADP+ <=> Folate + 2 NADPH + 2 H+ (R00940, EC 1.5.1.3). Catalysed by dihydrofolate reductase: folA.
- Dihydrofolate <=> Folate. Dihydrofolate + NADP+ <=> Folate + NADPH + H+ (R02236, EC 1.5.1.3). Catalysed by dihydrofolate reductase: folA.
- 4-Amino-5-hydroxymethyl-2-methylpyrimidine => 4-Amino-2-methyl-5-(phosphooxymethyl)pyrimidine. ATP + 4-Amino-5-hydroxymethyl-2-methylpyrimidine <=> ADP + 4-Amino-2-methyl-5-(phosphooxymethyl)pyrimidine (R03471, EC 2.7.1.49). Catalysed by hydroxymethylpyrimidine/phosphomethylpyrimidine kinase: thiD.
- Enzyme N6-(dihydrolipoyl)lysine <=> Enzyme N6-(lipoyl)lysine. Enzyme N6-(dihydrolipoyl)lysine + NAD+ <=> Enzyme N6-(lipoyl)lysine + NADH + H+ (R07618, EC 1.8.1.4). Catalysed by dihydrolipoyl dehydrogenase: lpdA-1 (MT0478).
- L-Methionine => S-Adenosyl-L-methionine. Orthophosphate + Diphosphate + S-Adenosyl-L-methionine <=> ATP + L-Methionine + H2O (R00177, EC 2.5.1.6). Catalysed by S-adenosylmethionine synthetase: metK (MT1437).
- Nicotinamide => Nicotinate. Nicotinamide + H2O <=> Nicotinate + Ammonia (R01268, EC 3.5.1.19). Catalysed by nicotinamidase/pyrazinamidase: pncA (MT2103).
- Nicotinate => Nicotinate D-ribonucleotide. Nicotinate D-ribonucleotide + Diphosphate + ADP + Orthophosphate <=> Nicotinate + 5-Phospho-alpha-D-ribose 1-diphosphate + ATP + H2O + H+ (R01724, EC 6.3.4.21). Catalysed by nicotinate phosphoribosyltransferase: MT0601, MT1372.
- Cob(I)alamin => Cobamide coenzyme. ATP + Cob(I)alamin <=> Triphosphate + Cobamide coenzyme (R01492, EC 2.5.1.17). Catalysed by cob(I)alamin adenosyltransferase: MT1354; cob(I)alamin adenosyltransferase: cobA.
- L-Cysteine => [Enzyme]-S-sulfanylcysteine. [Enzyme]-cysteine + L-Cysteine <=> [Enzyme]-S-sulfanylcysteine + L-Alanine (R07460, EC 2.8.1.7). Catalysed by cysteine desulfurase: MT3109.
- Reduced FMN => Dimethylbenzimidazole. Reduced FMN + Oxygen <=> Dimethylbenzimidazole + D-Erythrose 4-phosphate + H2O (R09083, EC 1.13.11.79). Catalysed by 5,6-dimethylbenzimidazole synthase: bluB (MT0319).
- 7,8-Dihydrobiopterin => Tetrahydrobiopterin. Tetrahydrobiopterin + NADP+ <=> 7,8-Dihydrobiopterin + NADPH + H+ (R11765, EC 1.5.1.3). Catalysed by dihydrofolate reductase: folA.
- THF-polyglutamate <=> THF-polyglutamate. ATP + THF-polyglutamate(n) + L-Glutamate <=> ADP + Orthophosphate + THF-polyglutamate(n+1) (R04241, EC 6.3.2.17). Catalysed by dihydrofolate synthase / folylpolyglutamate synthase: folC.

Modules complete in this genome:
- Adenine ribonucleotide biosynthesis, IMP => ADP,ATP (M00049)
- Pyrimidine ribonucleotide biosynthesis, UMP => UDP/UTP,CDP/CTP (M00052)
- NAD biosynthesis, aspartate => quinolinate => NAD (M00115)
- Pantothenate biosynthesis, valine/L-aspartate => pantothenate (M00119)
- Coenzyme A biosynthesis, pantothenate => CoA (M00120)
- Cobalamin biosynthesis, cobyrinate a,c-diamide => cobalamin (M00122)
- Biotin biosynthesis, pimeloyl-ACP/CoA => biotin (M00123)
- Siroheme biosynthesis, glutamyl-tRNA => siroheme (M00846)
- Lipoic acid biosynthesis, plants and bacteria, octanoyl-ACP => dihydrolipoyl-E2/H (M00881)
- Heme biosynthesis, bacteria, glutamyl-tRNA => coproporphyrin III => heme (M00926)
- Pyridoxal phosphate biosynthesis, R5P + glyceraldehyde-3P + glutamine => pyridoxal-P (M00916)
